A KEGG organism pathway
Organism: Candidatus Andeanibacterium colombiense (Prokaryotes > Bacteria > Alphaproteobacteria > Andeanibacterium)
Derived from the reference map by orthology, which does not show that the pathway is active here.

[Reaction sequence 1]
(1) D-Fructose 6-phosphate => D-Glucosamine 6-phosphate. L-Glutamine + D-Fructose 6-phosphate <=> L-Glutamate + D-Glucosamine 6-phosphate (R00768, EC 2.6.1.16). Catalysed by glutamine---fructose-6-phosphate transaminase (isomerizing): glmS (P0Y56_16805).
(2) D-Glucosamine 6-phosphate => alpha-D-Glucosamine 1-phosphate. alpha-D-Glucosamine 1-phosphate <=> D-Glucosamine 6-phosphate (R02060, EC 5.4.2.10). Catalysed by phosphoglucosamine mutase: glmM (P0Y56_07950).
(3) alpha-D-Glucosamine 1-phosphate => N-Acetyl-alpha-D-glucosamine 1-phosphate. Acetyl-CoA + alpha-D-Glucosamine 1-phosphate <=> CoA + N-Acetyl-alpha-D-glucosamine 1-phosphate (R05332, EC 2.3.1.157). Catalysed by bifunctional UDP-N-acetylglucosamine pyrophosphorylase / glucosamine-1-phosphate N-acetyltransferase: glmU (P0Y56_16785).
(4) N-Acetyl-alpha-D-glucosamine 1-phosphate => UDP-N-acetyl-alpha-D-glucosamine. UTP + N-Acetyl-alpha-D-glucosamine 1-phosphate <=> Diphosphate + UDP-N-acetyl-alpha-D-glucosamine (R00416, EC 2.7.7.23). Catalysed by bifunctional UDP-N-acetylglucosamine pyrophosphorylase / glucosamine-1-phosphate N-acetyltransferase: glmU.
(5) UDP-N-acetyl-alpha-D-glucosamine => UDP-N-acetyl-3-(1-carboxyvinyl)-D-glucosamine. Phosphoenolpyruvate + UDP-N-acetyl-alpha-D-glucosamine <=> UDP-N-acetyl-3-(1-carboxyvinyl)-D-glucosamine + Orthophosphate (R00660, EC 2.5.1.7). Catalysed by UDP-N-acetylglucosamine 1-carboxyvinyltransferase: murA (P0Y56_09880).
(6) UDP-N-acetyl-3-(1-carboxyvinyl)-D-glucosamine => UDP-N-acetylmuramate. UDP-N-acetylmuramate + NAD+ <=> UDP-N-acetyl-3-(1-carboxyvinyl)-D-glucosamine + NADH + H+ (R03191, EC 1.3.1.98). Catalysed by UDP-N-acetylmuramate dehydrogenase: murB (P0Y56_06960). Alternatively: UDP-N-acetylmuramate + NADP+ <=> UDP-N-acetyl-3-(1-carboxyvinyl)-D-glucosamine + NADPH + H+ (R03192, EC 1.3.1.98). Catalysed by UDP-N-acetylmuramate dehydrogenase: murB.

[Reaction sequence 2]
(1) D-Fructose 6-phosphate <=> D-Mannose 6-phosphate. D-Mannose 6-phosphate <=> D-Fructose 6-phosphate (R00772, EC 5.3.1.8). Catalysed by mannose-6-phosphate isomerase: P0Y56_12690; mannose-1-phosphate guanylyltransferase / mannose-6-phosphate isomerase: P0Y56_12685.
(2) D-Mannose 6-phosphate <=> D-Mannose 1-phosphate (R01818, EC 5.4.2.8). Catalysed by phosphomannomutase: P0Y56_11180.
(3) D-Mannose 1-phosphate => GDP-mannose. GTP + D-Mannose 1-phosphate <=> Diphosphate + GDP-mannose (R00885, EC 2.7.7.13). Catalysed by mannose-1-phosphate guanylyltransferase / mannose-6-phosphate isomerase: P0Y56_12685.

[Reaction sequence 3]
(1) UDP-glucose => UDP-glucuronate. UDP-glucose + H2O + 2 NAD+ <=> UDP-glucuronate + 2 NADH + 2 H+ (R00286, EC 1.1.1.22). Catalysed by UDPglucose 6-dehydrogenase: P0Y56_13860.
(2) UDP-glucuronate <=> UDP-D-galacturonate (R01385, EC 5.1.3.6). Catalysed by UDP-glucuronate 4-epimerase: P0Y56_08555, P0Y56_12625.

[Reaction sequence 4]
(1) UDP-N-acetyl-alpha-D-glucosamine <=> UDP-N-acetyl-D-mannosamine (R00420, EC 5.1.3.14). Catalysed by UDP-N-acetylglucosamine 2-epimerase (non-hydrolysing): wecB (P0Y56_10905).
(2) UDP-N-acetyl-D-mannosamine => UDP-N-acetyl-D-mannosaminouronate. UDP-N-acetyl-D-mannosamine + 2 NAD+ + H2O <=> UDP-N-acetyl-D-mannosaminouronate + 2 NADH + 2 H+ (R03317, EC 1.1.1.336). Catalysed by UDP-N-acetyl-D-mannosaminuronic acid dehydrogenase: wecC (P0Y56_10910).

[Reaction sequence 5 (genes listed for only part of it)]
(1) alpha-D-Glucose => alpha-D-Glucose 6-phosphate. ATP + alpha-D-Glucose <=> ADP + alpha-D-Glucose 6-phosphate (R01786, EC 2.7.1.2). Catalysed by glucokinase: glk (P0Y56_13585).
(2) alpha-D-Glucose 6-phosphate => D-Glucose 1-phosphate. Reaction R00959. No gene is listed for this step.
(3) D-Glucose 1-phosphate => UDP-glucose. UTP + D-Glucose 1-phosphate <=> Diphosphate + UDP-glucose (R00289, EC 2.7.7.9). Catalysed by UTP--glucose-1-phosphate uridylyltransferase: P0Y56_09885.

[Reaction sequence 6 (genes listed for only part of it)]
(1) 1,6-Anhydro-N-acetyl-beta-muramate => N-Acetylmuramic acid 6-phosphate. Reaction R12755. No gene is listed for this step.
(2) N-Acetylmuramic acid 6-phosphate => N-Acetylmuramate. Reaction R11785. No gene is listed for this step.
(3) N-Acetylmuramate => N-Acetylmuramic acid alpha-1-phosphate. N-Acetylmuramate + ATP <=> N-Acetylmuramic acid alpha-1-phosphate + ADP (R11024, EC 2.7.1.221). Catalysed by N-acetylmuramate 1-kinase: P0Y56_00725.
(4) N-Acetylmuramic acid alpha-1-phosphate => UDP-N-acetylmuramate. N-Acetylmuramic acid alpha-1-phosphate + UTP <=> UDP-N-acetylmuramate + Diphosphate (R11025, EC 2.7.7.99). Catalysed by N-acetyl-alpha-D-muramate 1-phosphate uridylyltransferase: P0Y56_00730.

[Further reactions]
UDP-glucose <=> UDP-alpha-D-galactose (R00291, EC 5.1.3.2). Catalysed by UDP-glucose 4-epimerase: galE (P0Y56_12300).
GDP-mannose => GDP-D-mannuronate. GDP-mannose + H2O + 2 NAD+ <=> GDP-D-mannuronate + 2 NADH + 2 H+ (R00880, EC 1.1.1.132). Catalysed by GDP-mannose 6-dehydrogenase: P0Y56_12580.
alpha-D-Glucose 6-phosphate <=> D-Fructose 6-phosphate (R13199, EC 5.3.1.9). Catalysed by glucose-6-phosphate isomerase: pgi (P0Y56_00590).
N-Acetyl-D-glucosamine => N-Acetyl-alpha-D-glucosamine 1-phosphate. N-Acetyl-D-glucosamine + ATP <=> N-Acetyl-alpha-D-glucosamine 1-phosphate + ADP (R08968, EC 2.7.1.162, 2.7.1.-). Catalysed by N-acetylmuramate 1-kinase: P0Y56_00725.
D-Fructose => D-Fructose 6-phosphate. ATP + D-Fructose <=> ADP + D-Fructose 6-phosphate (R00760, EC 2.7.1.4). Catalysed by fructokinase: P0Y56_14990.

The pathway described above: Biosynthesis of nucleotide sugars - Candidatus Andeanibacterium colombiense
KEGG pathway acob01250
Class: Pathway map

[Modules complete in this genome]
UDP-GlcNAc biosynthesis, prokaryotes, Fru-6P => UDP-GlcNAc (M00909)
UDP-MurNAc biosynthesis, Fru-6P => UDP-MurNAc (M00995)
UDP-GlcA/GalA biosynthesis, UDP-Glc => UDP-GlcA => UDP-GalA (M00999)
UDP-ManNAcA biosynthesis, UDP-GlcNAc => UDP-ManNAcA (M01014)
GDP-Man biosynthesis, Fru-6P => GDP-Man (M01000)
